Lactobacillus casei strain W16 (Tjmoutinho/Lactobacillus): Nicotinate and nicotinamide metabolism
Organism: Lacticaseibacillus casei
10 reactions and 9 genes.
The model file names no subsystems; reactions are grouped by the subsystem or pathway that their identifiers have in BiGG, VMH, KEGG or MetaCyc, so a group may be only a fragment of its pathway.

1. N-Ribosylnicotinamide:orthophosphate ribosyltransferase, EC 2.4.2.1
   Phosphate + N-Ribosylnicotinamide <=> H+ + Nicotinamide + Ribose 1-phosphate  (cytosol)
   Genes: 1582__SBML_DOTUSBML_DOT__peg_._1989

2. Nicotinamide amidohydrolase, EC 3.5.1.19, 3.5.1.4
   H2O + Nicotinamide => NH3 + Niacin  (cytosol)
   Genes: 1582__SBML_DOTUSBML_DOT__peg_._2623

3. Nicotinate D-ribonucleoside:orthophosphate ribosyltransferase, EC 2.4.2.1
   Phosphate + Nicotinate D-ribonucleoside <=> H+ + Niacin + Ribose 1-phosphate  (cytosol)
   Genes: 1582__SBML_DOTUSBML_DOT__peg_._1989

4. Nicotinate D-ribonucleotide:diphosphate phosphoribosyltransferase, EC 2.4.2.11
   PPi + Nicotinate ribonucleotide <=> PRPP + Niacin  (cytosol)
   Genes: 1582__SBML_DOTUSBML_DOT__peg_._2622 or 1582__SBML_DOTUSBML_DOT__peg_._930

5. Nicotinate-nucleotide:pyrophosphate phosphoribosyltransferase (carboxylating), EC 2.4.2.19
   H+ + PRPP + Quinolinate => CO2 + PPi + Nicotinate ribonucleotide  (cytosol)
   Genes: 1582__SBML_DOTUSBML_DOT__peg_._2092

6. ATP:nicotinamide-nucleotide adenylyltransferase, EC 2.7.7.1, 2.7.7.18
   ATP + Nicotinate ribonucleotide <=> PPi + Deamido-NAD  (cytosol)
   Genes: 1582__SBML_DOTUSBML_DOT__peg_._74 or 1582__SBML_DOTUSBML_DOT__peg_._74

7. deamido-NAD+:ammonia ligase (AMP-forming), EC 6.3.1.5, 6.3.5.1
   ATP + NH3 + Deamido-NAD => NAD + PPi + AMP + 2 H+  (cytosol)
   Genes: 1582__SBML_DOTUSBML_DOT__peg_._932

8. ATP:N-ribosylnicotinamide 5'-phosphotransferase, EC 2.7.1.22
   ATP + N-Ribosylnicotinamide <=> ADP + H+ + Nicotinamide ribonucleotide  (cytosol)
   Genes: 1582__SBML_DOTUSBML_DOT__peg_._199

9. ATP:nicotinamide-nucleotide adenylyltransferase, EC 2.7.7.1, 2.7.7.18
   ATP + Nicotinamide ribonucleotide <=> NAD + PPi  (cytosol)
   Genes: 1582__SBML_DOTUSBML_DOT__peg_._74

10. ATP:NAD+ 2'-phosphotransferase, EC 2.7.1.23
   ATP + NAD <=> NADP + ADP + H+  (cytosol)
   Genes: 1582__SBML_DOTUSBML_DOT__peg_._568